One subsystem of Lactobacillus plantarum strain Lp510 (Tjmoutinho/Lactobacillus), a genome-scale metabolic model of Lactiplantibacillus plantarum: 10 reactions and 11 genes.
The model file names no subsystems; reactions are grouped by the subsystem or pathway that their identifiers have in BiGG, VMH, KEGG or MetaCyc, so a group may be only a fragment of its pathway.

reaction | equation | compartment | EC | gene rule | PMID
sn-Glycero-3-phosphocholine glycerophosphohydrolase | H2O + Glycerophosphocholine => H+ + Glycerol-3-phosphate + Choline | cytosol | 3.1.4.2, 3.1.4.46 | 1590_._587_._peg_._1713 or 1590_._587_._peg_._598 or 1590_._587_._peg_._834 | -
sn-Glycerol-3-phosphate:oxygen 2-oxidoreductase | O2 + Glycerol-3-phosphate => H2O2 + Glycerone-phosphate | cytosol | 1.1.3.21 | 1590_._587_._peg_._2955 | -
sn-Glycerol-3-phosphate:NADP+ 2-oxidoreductase | NADP + Glycerol-3-phosphate <=> NADPH + H+ + Glycerone-phosphate | cytosol | 1.1.1.94 | 1590_._587_._peg_._3297 or 1590_._587_._peg_._3297 | -
sn-Glycerol-3-phosphate:NAD+ 2-oxidoreductase | NAD + Glycerol-3-phosphate <=> NADH + H+ + Glycerone-phosphate | cytosol | 1.1.1.8, 1.1.1.94 | 1590_._587_._peg_._3297 or 1590_._587_._peg_._3297 | -
Acyl-CoA:glycerone-phosphate O-acyltransferase | Glycerone-phosphate + Acyl-CoA <=> CoA + Acylglycerone phosphate | cytosol | 2.3.1.42 | 1590_._587_._peg_._1676 | -
sn-Glycero-3-phosphoethanolamine glycerophosphohydrolase | H2O + Glycerophosphoethanolamine <=> H+ + Glycerol-3-phosphate + Aminoethanol | cytosol | 3.1.4.2, 3.1.4.46 | 1590_._587_._peg_._1713 or 1590_._587_._peg_._598 or 1590_._587_._peg_._834 | -
CTP:sn-glycerol-3-phosphate cytidylyltransferase | CTP + Glycerol-3-phosphate <=> PPi + CDPglycerol | cytosol | 2.7.7.39 | 1590_._587_._peg_._469 or 1590_._587_._peg_._532 | -
ethanolamine ammonia-lyase (acetaldehyde-forming) | Aminoethanol <=> NH3 + Acetaldehyde | cytosol | 4.3.1.7 | 1590_._587_._peg_._2325 | -
ATP:choline phosphotransferase | ATP + Choline <=> ADP + H+ + Phosphocholine | cytosol | 2.7.1.32 | 1590_._587_._peg_._979 | -
CTP:ethanolamine-phosphate cytidylyltransferase | CTP + Phosphoethanolamine <=> PPi + CDPethanolamine | cytosol | 2.7.7.14 | 1590_._587_._peg_._791 | -

Subsystem: Glycerophospholipid metabolism